zeta_proteobacterium_SCGC_AB-137-I08_SEED_model (sandialabs/RetSynth): Transport
Organism: an organism or community that the file does not name
85 reactions and 58 genes.
The model file names no subsystems; reactions are grouped by the subsystem or pathway that their identifiers have in BiGG, VMH, KEGG or MetaCyc, so a group may be only a fragment of its pathway.

1. Dipeptide transport via ABC system (met-ala) (rxn05536_c0), EC 3.A.1.5.-
   ATP [cytosol_0] + H2O [cytosol_0] + met-L-ala-L [extracellular_0] -> H+ [cytosol_0] + Phosphate [cytosol_0] + ADP [cytosol_0] + met-L-ala-L [cytosol_0]
   Genes: kb|g.29778.CDS.678 or kb|g.29778.CDS.1623 or kb|g.29778.CDS.844 or kb|g.29778.CDS.1322

2. Dipeptide transport via ABC system (ala-leu) (rxn05544_c0), EC 3.6.3.23, 3.A.1.5.-
   ATP [cytosol_0] + H2O [cytosol_0] + Ala-Leu [extracellular_0] -> H+ [cytosol_0] + Phosphate [cytosol_0] + ADP [cytosol_0] + Ala-Leu [cytosol_0]
   Genes: kb|g.29778.CDS.678 or kb|g.29778.CDS.1623 or kb|g.29778.CDS.844 or kb|g.29778.CDS.1322

3. Gly-Cys ABC transporters (rxn12848_c0), EC 3.A.1.5.-
   ATP [cytosol_0] + Gly-Cys [extracellular_0] + H2O [cytosol_0] -> Gly-Cys [cytosol_0] + Phosphate [cytosol_0] + ADP [cytosol_0]
   Genes: kb|g.29778.CDS.678 or kb|g.29778.CDS.1623 or kb|g.29778.CDS.844 or kb|g.29778.CDS.1322

4. NAD(P) transhydrogenase (rxn10125_c0), EC 1.6.1.1
   2 H+ [extracellular_0] + NADP [cytosol_0] + NADH [cytosol_0] <-> 2 H+ [cytosol_0] + NAD [cytosol_0] + NADPH [cytosol_0]
   Genes: (kb|g.29778.CDS.16 and (kb|g.29778.CDS.188 or kb|g.29778.CDS.69)) or kb|g.29778.CDS.773

5. GLUt4i (rxn05298_c0)
   Na+ [extracellular_0] + L-Glutamate [extracellular_0] <-> Na+ [cytosol_0] + L-Glutamate [cytosol_0]
   Genes: kb|g.29778.CDS.1527

6. GLUt2 (rxn05297_c0)
   H+ [extracellular_0] + L-Glutamate [extracellular_0] <-> H+ [cytosol_0] + L-Glutamate [cytosol_0]
   Genes: kb|g.29778.CDS.1527

7. Orthophosphate-ABC transport (rxn05145_c0), EC 3.6.3.27, 3.A.1.7.-, 7.3.2.1
   ATP [cytosol_0] + H2O [cytosol_0] + Phosphate [extracellular_0] <-> H+ [cytosol_0] + 2 Phosphate [cytosol_0] + ADP [cytosol_0]
   Genes: (kb|g.29778.CDS.338 or kb|g.29778.CDS.1201) and (kb|g.29778.CDS.691 or kb|g.29778.CDS.1596) and (kb|g.29778.CDS.1538 or kb|g.29778.CDS.577) and (kb|g.29778.CDS.1905 or kb|g.29778.CDS.879)

8. cytochrome oxidase bd (menaquinol-8: 2 protons) (rxn10806_c0)
   2 H+ [cytosol_0] + 0.5 O2 [cytosol_0] + Menaquinol 8 [cytosol_0] -> 2 H+ [extracellular_0] + H2O [cytosol_0] + Menaquinone 8 [cytosol_0]
   Genes: (kb|g.29778.CDS.2143 or kb|g.29778.CDS.1812) or kb|g.29778.CDS.1977 or kb|g.29778.CDS.2165

9. Nitrate reductase (Menaquinol-8) (rxn10121_c0)
   2 H+ [cytosol_0] + Nitrate [cytosol_0] + Menaquinol 8 [cytosol_0] <-> Nitrite [cytosol_0] + 2 H+ [extracellular_0] + H2O [cytosol_0] + Menaquinone 8 [cytosol_0]
   Genes: kb|g.29778.CDS.1221 or (kb|g.29778.CDS.1002 or kb|g.29778.CDS.310)

10. nitrite transport in via proton symport (rxn05625_c0)
   Nitrite [extracellular_0] + H+ [extracellular_0] <-> Nitrite [cytosol_0] + H+ [cytosol_0]
   Genes: kb|g.29778.CDS.1132

11. Gly-Try ABC transporters (rxn12851_c0), EC 3.A.1.5.-
   ATP [cytosol_0] + H2O [cytosol_0] + Gly-Tyr [extracellular_0] -> Phosphate [cytosol_0] + ADP [cytosol_0] + Gly-Tyr [cytosol_0]
   Genes: kb|g.29778.CDS.678 or kb|g.29778.CDS.1623 or kb|g.29778.CDS.844 or kb|g.29778.CDS.1322

12. NADH dehydrogenase (ubiquinone-8 & 3.5 protons) (rxn10122_c0), EC 1.6.5.3
   4.5 H+ [cytosol_0] + Ubiquinone-8 [cytosol_0] + NADH [cytosol_0] <-> 3.5 H+ [extracellular_0] + Ubiquinol-8 [cytosol_0] + NAD [cytosol_0]
   Genes: kb|g.29778.CDS.1531 and kb|g.29778.CDS.1707 and kb|g.29778.CDS.1861 and kb|g.29778.CDS.1032 and kb|g.29778.CDS.1386 and (kb|g.29778.CDS.1664 or kb|g.29778.CDS.1555) and unknown gene and kb|g.29778.CDS.1253 and kb|g.29778.CDS.1950 and kb|g.29778.CDS.1091 and kb|g.29778.CDS.1938 and unknown genes and kb|g.29778.CDS.1532

13. Galactitol transport via PEP:Pyr PTS (rxn05567_c0)
   Dulcose [extracellular_0] + Phosphoenolpyruvate [cytosol_0] <-> Pyruvate [cytosol_0] + Galactitol 1-phosphate [cytosol_0]
   Genes: unknown genes and kb|g.29778.CDS.2074 and unknown genes

14. Glucose-phosphotransferase (PTS) system (rxn05226_c0)
   D-Glucose [extracellular_0] + Phosphoenolpyruvate [cytosol_0] <-> Pyruvate [cytosol_0] + D-glucose-6-phosphate [cytosol_0]
   Genes: unknown genes and kb|g.29778.CDS.2074 and unknown gene

15. D-fructose transport via PEP:Pyr PTS (rxn05560_c0)
   Phosphoenolpyruvate [cytosol_0] + D-Fructose [extracellular_0] <-> D-fructose-1-phosphate [cytosol_0] + Pyruvate [cytosol_0]
   Genes: unknown gene and kb|g.29778.CDS.2074 and unknown genes

16. salicin transport via PEP:Pyr PTS (rxn05647_c0)
   Salicin [extracellular_0] + Phosphoenolpyruvate [cytosol_0] <-> Pyruvate [cytosol_0] + Salicin-6P [cytosol_0]
   Genes: unknown genes and kb|g.29778.CDS.2074 and unknown genes

17. mannitol transport via PEP:Pyr PTS (rxn05617_c0)
   D-Mannitol [extracellular_0] + Phosphoenolpyruvate [cytosol_0] <-> Pyruvate [cytosol_0] + D-mannitol-1-phosphate [cytosol_0]
   Genes: unknown genes and kb|g.29778.CDS.2074 and unknown genes

18. D-sorbitol transport via PEP:Pyr PTS (rxn10184_c0)
   Phosphoenolpyruvate [cytosol_0] + Sorbitol [extracellular_0] <-> Pyruvate [cytosol_0] + Sorbitol 6-phosphate [cytosol_0]
   Genes: unknown gene and kb|g.29778.CDS.2074 and unknown genes

19. D-glucosamine transport via PEP:Pyr PTS (rxn05569_c0)
   GLUM [extracellular_0] + Phosphoenolpyruvate [cytosol_0] <-> Pyruvate [cytosol_0] + D-Glucosamine phosphate [cytosol_0]
   Genes: unknown gene and kb|g.29778.CDS.2074

20. N-Acetyl-D-glucosamine transport via PEP:Pyr PTS (rxn05485_c0)
   Phosphoenolpyruvate [cytosol_0] + N-Acetyl-D-glucosamine [extracellular_0] <-> Pyruvate [cytosol_0] + N-Acetyl-D-glucosamine 6-phosphate [cytosol_0]
   Genes: unknown genes and kb|g.29778.CDS.2074 and unknown gene

21. trehalose transport via PEP:Pyr PTS (rxn02005_c0), EC 2.7.1.69
   Phosphoenolpyruvate [cytosol_0] + TRHL [extracellular_0] <-> Trehalose 6-phosphate [cytosol_0] + Pyruvate [cytosol_0]
   Genes: unknown genes and kb|g.29778.CDS.2074 and unknown gene

22. D-mannose transport via PEP:Pyr PTS (rxn05610_c0)
   D-Mannose [extracellular_0] + Phosphoenolpyruvate [cytosol_0] <-> D-mannose-6-phosphate [cytosol_0] + Pyruvate [cytosol_0]
   Genes: unknown genes and kb|g.29778.CDS.2074 and unknown gene

23. sucrose transport via PEP:Pyr PTS (rxn05655_c0)
   Sucrose [extracellular_0] + Phosphoenolpyruvate [cytosol_0] <-> 6-Phosphosucrose [cytosol_0] + Pyruvate [cytosol_0]
   Genes: unknown gene and kb|g.29778.CDS.2074 and unknown genes

24. maltose transport via PEP:Pyr PTS (rxn05607_c0)
   Maltose [extracellular_0] + Phosphoenolpyruvate [cytosol_0] <-> Pyruvate [cytosol_0] + maltose-6-phosphate [cytosol_0]
   Genes: unknown gene and kb|g.29778.CDS.2074 and unknown genes

25. arbutin transport via PEP:Pyr PTS (rxn05501_c0)
   Ursin [extracellular_0] + Phosphoenolpyruvate [cytosol_0] <-> Pyruvate [cytosol_0] + Arbutin-6P [cytosol_0]
   Genes: unknown genes and kb|g.29778.CDS.2074 and unknown genes

26. potassium transport out via proton antiport (rxn05596_c0), EC 2.A.37.-.-
   H+ [extracellular_0] + K+ [cytosol_0] <-> H+ [cytosol_0] + K+ [extracellular_0]
   Genes: (kb|g.29778.CDS.672 or kb|g.29778.CDS.901) or kb|g.29778.CDS.788

27. Dipeptide transport via ABC system (cgly) (rxn05539_c0), EC 3.6.3.23, 3.A.1.5.-
   ATP [cytosol_0] + H2O [cytosol_0] + Cys-Gly [extracellular_0] -> H+ [cytosol_0] + Phosphate [cytosol_0] + ADP [cytosol_0] + Cys-Gly [cytosol_0]
   Genes: kb|g.29778.CDS.678 or kb|g.29778.CDS.1623 or kb|g.29778.CDS.844 or kb|g.29778.CDS.1322

28. Dipeptide transport via ABC system (ala-glu) (rxn05541_c0), EC 3.A.1.5.-
   ATP [cytosol_0] + H2O [cytosol_0] + ala-L-glu-L [extracellular_0] -> H+ [cytosol_0] + Phosphate [cytosol_0] + ADP [cytosol_0] + ala-L-glu-L [cytosol_0]
   Genes: kb|g.29778.CDS.678 or kb|g.29778.CDS.1623 or kb|g.29778.CDS.844 or kb|g.29778.CDS.1322

29. Dipeptide transport via ABC system (gly-asp) (rxn05537_c0), EC 3.6.3.23
   gly-asp-L [extracellular_0] + ATP [cytosol_0] + H2O [cytosol_0] -> H+ [cytosol_0] + gly-asp-L [cytosol_0] + Phosphate [cytosol_0] + ADP [cytosol_0]
   Genes: kb|g.29778.CDS.678 or kb|g.29778.CDS.1623 or kb|g.29778.CDS.844 or kb|g.29778.CDS.1322

30. cytochrome oxidase bo3 (ubiquinol-8: 2.5 protons) (rxn10113_c0)
   2.5 H+ [cytosol_0] + Ubiquinol-8 [cytosol_0] + 0.5 O2 [cytosol_0] -> 2.5 H+ [extracellular_0] + H2O [cytosol_0] + Ubiquinone-8 [cytosol_0]
   Genes: unknown genes and kb|g.29778.CDS.2165 and (kb|g.29778.CDS.2143 or kb|g.29778.CDS.1812) and unknown genes and kb|g.29778.CDS.1977)

31. Dipeptide transport via ABC system (ala-his) (rxn05543_c0), EC 3.6.3.23, 3.A.1.5.-
   ATP [cytosol_0] + H2O [cytosol_0] + Ala-His [extracellular_0] -> H+ [cytosol_0] + Phosphate [cytosol_0] + Ala-His [cytosol_0] + ADP [cytosol_0]
   Genes: kb|g.29778.CDS.678 or kb|g.29778.CDS.1623 or kb|g.29778.CDS.844 or kb|g.29778.CDS.1322

32. Gly-Leu ABC transporters (rxn12849_c0), EC 3.A.1.5.-
   ATP [cytosol_0] + Gly-Leu [extracellular_0] + H2O [cytosol_0] -> Gly-Leu [cytosol_0] + Phosphate [cytosol_0] + ADP [cytosol_0]
   Genes: kb|g.29778.CDS.678 or kb|g.29778.CDS.1623 or kb|g.29778.CDS.844 or kb|g.29778.CDS.1322

33. Dipeptide transport via ABC system (ala-asp) (rxn05533_c0), EC 3.6.3.23, 3.A.1.5.-
   ATP [cytosol_0] + H2O [cytosol_0] + ala-L-asp-L [extracellular_0] -> H+ [cytosol_0] + Phosphate [cytosol_0] + ADP [cytosol_0] + ala-L-asp-L [cytosol_0]
   Genes: kb|g.29778.CDS.678 or kb|g.29778.CDS.1623 or kb|g.29778.CDS.844 or kb|g.29778.CDS.1322

34. Dipeptide transport via ABC system (ala-gln) (rxn05540_c0), EC 3.6.3.23, 3.A.1.5.-
   ATP [cytosol_0] + H2O [cytosol_0] + Ala-Gln [extracellular_0] -> H+ [cytosol_0] + Phosphate [cytosol_0] + ADP [cytosol_0] + Ala-Gln [cytosol_0]
   Genes: kb|g.29778.CDS.678 or kb|g.29778.CDS.1623 or kb|g.29778.CDS.844 or kb|g.29778.CDS.1322

35. PIt8 (rxn05313_c0), EC 2.A.58.-.-
   3 Na+ [extracellular_0] + Phosphate [extracellular_0] <-> 3 Na+ [cytosol_0] + Phosphate [cytosol_0]
   Genes: kb|g.29778.CDS.2054

36. Ammonia transport via diffusion (rxn05466_c0)
   NH3 [extracellular_0] <-> NH3 [cytosol_0]
   Genes: kb|g.29778.CDS.1429 or kb|g.29778.CDS.166 or kb|g.29778.CDS.1886 or kb|g.29778.CDS.1053 or kb|g.29778.CDS.1924

37. iron (II) transport via ABC system (rxn05555_c0)
   ATP [cytosol_0] + H2O [cytosol_0] + Fe2+ [extracellular_0] -> H+ [cytosol_0] + Phosphate [cytosol_0] + Fe2+ [cytosol_0] + ADP [cytosol_0]
   Genes: unknown gene

38. chlorideion transport out via diffusion (rxn10473_c0)
   Cl- [extracellular_0] <-> Cl- [cytosol_0]
   Genes: kb|g.29778.CDS.1786

39. Dipeptide transport via ABC system (gly-glu) (rxn05534_c0)
   ATP [cytosol_0] + H2O [cytosol_0] + gly-glu-L [extracellular_0] -> H+ [cytosol_0] + Phosphate [cytosol_0] + gly-glu-L [cytosol_0] + ADP [cytosol_0]
   Genes: kb|g.29778.CDS.678 or kb|g.29778.CDS.1623 or kb|g.29778.CDS.844 or kb|g.29778.CDS.1322

40. Zinc-ABC transport (rxn05150_c0), EC 3.A.1.15.-, 7.2.2.s
   ATP [cytosol_0] + H2O [cytosol_0] + Zn2+ [extracellular_0] -> H+ [cytosol_0] + Phosphate [cytosol_0] + ADP [cytosol_0] + Zn2+ [cytosol_0]
   Genes: kb|g.29778.CDS.1243 and kb|g.29778.CDS.1077 and kb|g.29778.CDS.1942

41. Dipeptide transport via ABC system (gly-gln) (rxn05547_c0), EC 3.6.3.23, 3.A.1.5.-
   ATP [cytosol_0] + H2O [cytosol_0] + Gly-Gln [extracellular_0] -> H+ [cytosol_0] + Phosphate [cytosol_0] + ADP [cytosol_0] + Gly-Gln [cytosol_0]
   Genes: kb|g.29778.CDS.678 or kb|g.29778.CDS.1623 or kb|g.29778.CDS.844 or kb|g.29778.CDS.1322

42. Dipeptide transport via ABC system (gly-asn) (rxn05546_c0), EC 3.A.1.5.-
   gly-asn-L [extracellular_0] + ATP [cytosol_0] + H2O [cytosol_0] -> H+ [cytosol_0] + gly-asn-L [cytosol_0] + Phosphate [cytosol_0] + ADP [cytosol_0]
   Genes: kb|g.29778.CDS.678 or kb|g.29778.CDS.1623 or kb|g.29778.CDS.844 or kb|g.29778.CDS.1322

43. sulfate transport in via proton symport (rxn05651_c0), EC 2.A.53.-.-
   H+ [extracellular_0] + Sulfate [extracellular_0] <-> H+ [cytosol_0] + Sulfate [cytosol_0]
   Genes: kb|g.29778.CDS.226

44. Dipeptide transport via ABC system (ala-gly) (rxn05542_c0), EC 3.6.3.23, 3.A.1.5.-
   ATP [cytosol_0] + H2O [cytosol_0] + L-alanylglycine [extracellular_0] -> H+ [cytosol_0] + Phosphate [cytosol_0] + L-alanylglycine [cytosol_0] + ADP [cytosol_0]
   Genes: kb|g.29778.CDS.678 or kb|g.29778.CDS.1623 or kb|g.29778.CDS.844 or kb|g.29778.CDS.1322

45. nitrate transport in via proton symport (rxn05627_c0)
   H+ [extracellular_0] + Nitrate [extracellular_0] <-> H+ [cytosol_0] + Nitrate [cytosol_0]
   Genes: kb|g.29778.CDS.1132

46. Nitrate reductase (Ubiquinol-8) (rxn10120_c0), EC 1.7.99.4
   2 H+ [cytosol_0] + Ubiquinol-8 [cytosol_0] + Nitrate [cytosol_0] -> Nitrite [cytosol_0] + 2 H+ [extracellular_0] + H2O [cytosol_0] + Ubiquinone-8 [cytosol_0]
   Genes: kb|g.29778.CDS.1002 or kb|g.29778.CDS.310

47. Proton sodium antiport (rxn05209_c0)
   H+ [cytosol_0] + Na+ [extracellular_0] <-> H+ [extracellular_0] + Na+ [cytosol_0]
   Genes: kb|g.29778.CDS.85

48. Dipeptide transport via ABC system (gly-met) (rxn05535_c0), EC 3.6.3.23, 3.A.1.5.-
   ATP [cytosol_0] + Gly-Met [extracellular_0] + H2O [cytosol_0] -> H+ [cytosol_0] + Gly-Met [cytosol_0] + Phosphate [cytosol_0] + ADP [cytosol_0]
   Genes: kb|g.29778.CDS.678 or kb|g.29778.CDS.1623 or kb|g.29778.CDS.844 or kb|g.29778.CDS.1322

49. glycine reversible transport via sodium symport (rxn10537_c0)
   Na+ [extracellular_0] + Glycine [extracellular_0] <-> Na+ [cytosol_0] + Glycine [cytosol_0]
   Genes: kb|g.29778.CDS.1156 or kb|g.29778.CDS.2075

50. Gly-Phe ABC transporters (rxn12850_c0), EC 3.A.1.5.-
   Gly-Phe [extracellular_0] + ATP [cytosol_0] + H2O [cytosol_0] -> Gly-Phe [cytosol_0] + Phosphate [cytosol_0] + ADP [cytosol_0]
   Genes: kb|g.29778.CDS.678 or kb|g.29778.CDS.1623 or kb|g.29778.CDS.844 or kb|g.29778.CDS.1322

51. Urea transport via facilitate diffusion (rxn05667_c0)
   Urea [extracellular_0] <-> Urea [cytosol_0]
   Genes: unknown gene

52. Dipeptide transport via ABC system (ala-thr) (rxn05545_c0), EC 3.A.1.5.-
   ATP [cytosol_0] + H2O [cytosol_0] + ala-L-Thr-L [extracellular_0] -> H+ [cytosol_0] + Phosphate [cytosol_0] + ala-L-Thr-L [cytosol_0] + ADP [cytosol_0]
   Genes: kb|g.29778.CDS.678 or kb|g.29778.CDS.1623 or kb|g.29778.CDS.844 or kb|g.29778.CDS.1322

53. Dipeptide transport via ABC system (gly-pro-L) (rxn05538_c0), EC 3.A.1.5.-
   ATP [cytosol_0] + gly-pro-L [extracellular_0] + H2O [cytosol_0] -> H+ [cytosol_0] + gly-pro-L [cytosol_0] + Phosphate [cytosol_0] + ADP [cytosol_0]
   Genes: kb|g.29778.CDS.678 or kb|g.29778.CDS.1623 or kb|g.29778.CDS.844 or kb|g.29778.CDS.1322

54. hydrogenase (ubiquinone-8: 2 protons) (rxn10118_c0), EC 1.18.99.1
   2 H+ [cytosol_0] + Ubiquinone-8 [cytosol_0] + H2 [cytosol_0] -> 2 H+ [extracellular_0] + Ubiquinol-8 [cytosol_0]
   Genes: unknown genes and kb|g.29778.CDS.709 and unknown genes and kb|g.29778.CDS.116 and unknown gene and kb|g.29778.CDS.488 and unknown genes

55. magnesium transport via ABC system (rxn10571_c0), EC 3.6.3.2, 7.2.2.m
   ATP [cytosol_0] + H2O [cytosol_0] + Mg [extracellular_0] -> H+ [cytosol_0] + Phosphate [cytosol_0] + ADP [cytosol_0] + Mg [cytosol_0]
   Genes: unknown gene

56. Fe3+-ABC transport (rxn05195_c0), EC 3.6.3.30, 7.2.2.e
   fe3 [extracellular_0] + ATP [cytosol_0] + H2O [cytosol_0] -> fe3 [cytosol_0] + H+ [cytosol_0] + Phosphate [cytosol_0] + ADP [cytosol_0]
   Genes: unknown gene

57. H2Ot5 (rxn05319_c0)
   H2O [cytosol_0] -> H2O [extracellular_0]
   Genes: unknown gene

58. CO2 transport via diffusion (rxn05467_c0)
   CO2 [extracellular_0] <-> CO2 [cytosol_0]
   Genes: unknown gene

59. O2 transport via diffusion (rxn05468_c0)
   O2 [extracellular_0] <-> O2 [cytosol_0]
   Genes: unknown gene

60. Menaquinone transport (rxn12664_e0)
   Menaquinone 7 [extracellular_0] -> Menaquinone 7 [cytosol_0]
   Genes: unknown gene

61. AMP transport in/out via proton symport (rxn05497_e0)
   H+ [extracellular_0] + AMP [extracellular_0] -> H+ [cytosol_0] + AMP [cytosol_0]
   Genes: unknown gene

62. Tetradecanoate transport via proton symport (rxn10163_e0)
   H+ [extracellular_0] + Myristic acid [extracellular_0] -> H+ [cytosol_0] + Myristic acid [cytosol_0]
   Genes: unknown gene

63. Dinucleoside transport (dATP) (rxn12647_e0)
   dATP [extracellular_0] -> dATP [cytosol_0]
   Genes: unknown gene

64. Octadecanoate transport via proton symport (rxn10161_e0)
   ocdca [extracellular_0] + H+ [extracellular_0] -> ocdca [cytosol_0] + H+ [cytosol_0]
   Genes: unknown gene

65. ATP-dependent permease AUS1 (rxn12860_e0)
   Lanosterol [extracellular_0] -> Lanosterol [cytosol_0]
   Genes: unknown gene

66. L-tryptophan transport in via proton symport (rxn05663_e0), EC 2.A.3.1.-
   L-Tryptophan [extracellular_0] + H+ [extracellular_0] -> L-Tryptophan [cytosol_0] + H+ [cytosol_0]
   Genes: unknown gene

67. Cobinamide transport via ABC system (rxn10449_e0), EC 7.6.2.g
   ATP [cytosol_0] + H2O [cytosol_0] + Cobinamide [extracellular_0] -> H+ [cytosol_0] + Phosphate [cytosol_0] + ADP [cytosol_0] + Cobinamide [cytosol_0]
   Genes: unknown gene

68. Copper transport via ABC system (rxn10481_e0)
   Cu2+ [extracellular_0] + ATP [cytosol_0] + H2O [cytosol_0] -> Cu2+ [cytosol_0] + H+ [cytosol_0] + Phosphate [cytosol_0] + ADP [cytosol_0]
   Genes: unknown gene

69. manganese transport in via proton symport (rxn05618_e0), EC 2.A.55.-.-
   H+ [extracellular_0] + Mn2+ [extracellular_0] -> H+ [cytosol_0] + Mn2+ [cytosol_0]
   Genes: unknown gene

70. Spermidine-ABC transport (rxn05175_e0), EC 3.6.3.31
   ATP [cytosol_0] + H2O [cytosol_0] + Spermidine [extracellular_0] -> H+ [cytosol_0] + Phosphate [cytosol_0] + Spermidine [cytosol_0] + ADP [cytosol_0]
   Genes: unknown gene

71. CoA transporter (rxn10832_e0)
   CoA [extracellular_0] -> CoA [cytosol_0]
   Genes: unknown gene

72. L-Lysine-ABC transport (rxn05151_e0), EC 3.6.3.21
   ATP [cytosol_0] + H2O [cytosol_0] + L-Lysine [extracellular_0] -> H+ [cytosol_0] + Phosphate [cytosol_0] + L-Lysine [cytosol_0] + ADP [cytosol_0]
   Genes: unknown gene

73. dTMP transport in/out via proton symport (rxn05679_e0)
   H+ [extracellular_0] + dTMP [extracellular_0] -> H+ [cytosol_0] + dTMP [cytosol_0]
   Genes: unknown gene

74. NADP transporter (rxn13360_e0)
   NADP [extracellular_0] -> NADP [cytosol_0]
   Genes: unknown gene

75. Dinucleoside transport (dGTP) (rxn12648_e0)
   dGTP [extracellular_0] -> dGTP [cytosol_0]
   Genes: unknown gene

76. Trimetaphosphate transport in via proton symport (rxn05722_e0)
   Thiamine phosphate [extracellular_0] + H+ [extracellular_0] -> Thiamine phosphate [cytosol_0] + H+ [cytosol_0]
   Genes: unknown gene

77. Uridine ion-coupled transport (rxn05199_e0)
   Uridine [extracellular_0] + H+ [extracellular_0] -> Uridine [cytosol_0] + H+ [cytosol_0]
   Genes: unknown gene

78. Heme-ABC transport (rxn05148_e0)
   Heme [extracellular_0] + ATP [cytosol_0] + H2O [cytosol_0] -> Heme [cytosol_0] + H+ [cytosol_0] + Phosphate [cytosol_0] + ADP [cytosol_0]
   Genes: unknown gene

79. FOLt (rxn05255_e0)
   H+ [extracellular_0] + Folate [extracellular_0] -> H+ [cytosol_0] + Folate [cytosol_0]
   Genes: unknown gene

80. cobalt transport in/out via permease (no H+) (rxn10474_e0)
   Co2+ [extracellular_0] -> Co2+ [cytosol_0]
   Genes: unknown gene

81. calcium transport in/out via proton antiporter (rxn05514_e0), EC 2.A.19.-.-
   H+ [cytosol_0] + Ca2+ [extracellular_0] -> H+ [extracellular_0] + Ca2+ [cytosol_0]
   Genes: unknown gene

82. GMP transport via proton symport (rxn05471_e0)
   H+ [extracellular_0] + GMP [extracellular_0] -> H+ [cytosol_0] + GMP [cytosol_0]
   Genes: unknown gene

83. ARGt2 (rxn05303_e0)
   H+ [extracellular_0] + L-Arginine [extracellular_0] -> H+ [cytosol_0] + L-Arginine [cytosol_0]
   Genes: unknown gene

84. riboflavin transport in/out via proton symport (rxn05645_e0)
   H+ [extracellular_0] + Riboflavin [extracellular_0] -> H+ [cytosol_0] + Riboflavin [cytosol_0]
   Genes: unknown gene

85. S-adenosyl-L-methionine transport in via proton symport (rxn09696_e0)
   H+ [extracellular_0] + S-Adenosyl-L-methionine [extracellular_0] -> H+ [cytosol_0] + S-Adenosyl-L-methionine [cytosol_0]
   Genes: unknown gene

Genes: kb|g.29778.CDS.678, kb|g.29778.CDS.1623, kb|g.29778.CDS.844, kb|g.29778.CDS.1322, kb|g.29778.CDS.16, kb|g.29778.CDS.188, kb|g.29778.CDS.69, kb|g.29778.CDS.773, kb|g.29778.CDS.1527, kb|g.29778.CDS.338, kb|g.29778.CDS.1201, kb|g.29778.CDS.691, kb|g.29778.CDS.1596, kb|g.29778.CDS.1538, kb|g.29778.CDS.577, kb|g.29778.CDS.1905, kb|g.29778.CDS.879, kb|g.29778.CDS.2143, kb|g.29778.CDS.1812, kb|g.29778.CDS.1977, kb|g.29778.CDS.2165, kb|g.29778.CDS.1531, kb|g.29778.CDS.1707, kb|g.29778.CDS.1861, kb|g.29778.CDS.1032, kb|g.29778.CDS.1386, kb|g.29778.CDS.1664, kb|g.29778.CDS.1555, kb|g.29778.CDS.1253, kb|g.29778.CDS.1950, kb|g.29778.CDS.1091, kb|g.29778.CDS.1938, kb|g.29778.CDS.1532, kb|g.29778.CDS.2074, kb|g.29778.CDS.1221, kb|g.29778.CDS.1002, kb|g.29778.CDS.310, kb|g.29778.CDS.672, kb|g.29778.CDS.901, kb|g.29778.CDS.788, kb|g.29778.CDS.2054, kb|g.29778.CDS.1429, kb|g.29778.CDS.166, kb|g.29778.CDS.1886, kb|g.29778.CDS.1053, kb|g.29778.CDS.1924, kb|g.29778.CDS.1786, kb|g.29778.CDS.1243, kb|g.29778.CDS.1077, kb|g.29778.CDS.1942, kb|g.29778.CDS.226, kb|g.29778.CDS.1132, kb|g.29778.CDS.85, kb|g.29778.CDS.1156, kb|g.29778.CDS.2075, kb|g.29778.CDS.709, kb|g.29778.CDS.116, kb|g.29778.CDS.488